Cardiolipin Biosynthesis CL(22:5(7Z,10Z,13Z,16Z,19Z)/22:6(4Z,7Z,10Z,13Z,16Z,19Z)/22:6(4Z,7Z,10Z,13Z,16Z,19Z)/22:5(7Z,10Z,13Z,16Z,19Z)) (SMP0080351, PW081367)

Organism: Bos taurus
Category: Metabolic

Reactions:
1. NADH + Dihydroxyacetone phosphate + Hydrogen Ion => NAD + Glycerol 3-phosphate; enzyme: Glycerol-3-phosphate dehydrogenase [NAD(+)], cytoplasmic (GPD1)
2. Clupanodonoyl-CoA + Glycerol 3-phosphate => Coenzyme A + LPA(22:5(7Z,10Z,13Z,16Z,19Z)/0:0); enzyme: Dihydroxyacetone phosphate acyltransferase (GNPAT)
3. Docosahexaenoyl-CoA + LPA(22:5(7Z,10Z,13Z,16Z,19Z)/0:0) => Coenzyme A + PA(22:5(7Z,10Z,13Z,16Z,19Z)/22:6(4Z,7Z,10Z,13Z,16Z,19Z)); enzyme: 1-acyl-sn-glycerol-3-phosphate acyltransferase delta (AGPAT4)
4. Transport: PA(22:5(7Z,10Z,13Z,16Z,19Z)/22:6(4Z,7Z,10Z,13Z,16Z,19Z)) [Mitochondrial Outer Membrane] => PA(22:5(7Z,10Z,13Z,16Z,19Z)/22:6(4Z,7Z,10Z,13Z,16Z,19Z)) [Mitochondrial Inner Membrane]
5. Cytidine triphosphate + PA(22:5(7Z,10Z,13Z,16Z,19Z)/22:6(4Z,7Z,10Z,13Z,16Z,19Z)) => Pyrophosphate + CDP-DG(22:5(7Z,10Z,13Z,16Z,19Z)/22:6(4Z,7Z,10Z,13Z,16Z,19Z)); enzyme: Phosphatidate cytidylyltransferase 2 (CDS2); EC 2.7.7.41
6. CDP-DG(22:5(7Z,10Z,13Z,16Z,19Z)/22:6(4Z,7Z,10Z,13Z,16Z,19Z)) + Glycerol 3-phosphate => Cytidine monophosphate + PGP(22:5(7Z,10Z,13Z,16Z,19Z)/22:6(4Z,7Z,10Z,13Z,16Z,19Z)); enzyme: CDP-diacylglycerol--glycerol-3-phosphate 3-phosphatidyltransferase, mitochondrial (PGS1); EC 2.7.8.5
7. Water + PGP(22:5(7Z,10Z,13Z,16Z,19Z)/22:6(4Z,7Z,10Z,13Z,16Z,19Z)) => Phosphate + PG(22:5(7Z,10Z,13Z,16Z,19Z)/22:6(4Z,7Z,10Z,13Z,16Z,19Z)); enzyme: Protein tyrosine phosphatase, mitochondrial 1 (PTPMT1)
8. PG(22:5(7Z,10Z,13Z,16Z,19Z)/22:6(4Z,7Z,10Z,13Z,16Z,19Z)) + CDP-DG(22:6(4Z,7Z,10Z,13Z,16Z,19Z)/22:5(7Z,10Z,13Z,16Z,19Z)) => Cytidine monophosphate + CL(22:5(7Z,10Z,13Z,16Z,19Z)/22:6(4Z,7Z,10Z,13Z,16Z,19Z)/22:6(4Z,7Z,10Z,13Z,16Z,19Z)/22:5(7Z,10Z,13Z,16Z,19Z)); enzyme: CRLS1 protein (CRLS1)

Linked pathways:
Glycolysis via Dihydroxyacetone phosphate

Proteins:
Glycerol-3-phosphate dehydrogenase [NAD(+)], cytoplasmic (GPD1, Q5EA88); Phosphatidate cytidylyltransferase 2 (CDS2, A0JNC1); Dihydroxyacetone phosphate acyltransferase (GNPAT, A4IF87); CDP-diacylglycerol--glycerol-3-phosphate 3-phosphatidyltransferase, mitochondrial (PGS1, Q2KJ28); CRLS1 protein (CRLS1, A5PJS7); Protein tyrosine phosphatase, mitochondrial 1 (PTPMT1, Q2NKZ7); 1-acyl-sn-glycerol-3-phosphate acyltransferase delta (AGPAT4, Q5E9R2)

Metabolites:
CDP-DG(22:5(7Z,10Z,13Z,16Z,19Z)/22:6(4Z,7Z,10Z,13Z,16Z,19Z)); CDP-DG(22:6(4Z,7Z,10Z,13Z,16Z,19Z)/22:5(7Z,10Z,13Z,16Z,19Z)); CL(22:5(7Z,10Z,13Z,16Z,19Z)/22:6(4Z,7Z,10Z,13Z,16Z,19Z)/22:6(4Z,7Z,10Z,13Z,16Z,19Z)/22:5(7Z,10Z,13Z,16Z,19Z)); Clupanodonoyl-CoA; Coenzyme A; Cytidine monophosphate; Cytidine triphosphate; Dihydroxyacetone phosphate; Docosahexaenoyl-CoA; Glycerol 3-phosphate; Hydrogen Ion; LPA(22:5(7Z,10Z,13Z,16Z,19Z)/0:0); NAD; NADH; PA(22:5(7Z,10Z,13Z,16Z,19Z)/22:6(4Z,7Z,10Z,13Z,16Z,19Z)); PG(22:5(7Z,10Z,13Z,16Z,19Z)/22:6(4Z,7Z,10Z,13Z,16Z,19Z)); PGP(22:5(7Z,10Z,13Z,16Z,19Z)/22:6(4Z,7Z,10Z,13Z,16Z,19Z)); Phosphate; Pyrophosphate; Water

Description:
Cardiolipin (CL) is an important component of the inner mitochondrial membrane where it constitutes about 20% of the total lipid composition. It is essential for the optimal function of numerous enzymes that are involved in mitochondrial energy metabolism. (Wikipedia) Cardiolipin biosynthesis occurs mainly in the mitochondria, but there also exists an alternative synthesis route for CDP-diacylglycerol that takes place in the endoplasmic reticulum. This second route may supplement this pathway. All membrane-localized enzymes are coloured dark green in the image. First, dihydroxyacetone phosphate (or glycerone phosphate) from glycolysis is used by the cytosolic enzyme glycerol-3-phosphate dehydrogenase [NAD(+)] to synthesize sn-glycerol 3-phosphate. Second, the mitochondrial outer membrane enzyme glycerol-3-phosphate acyltransferase esterifies an acyl-group to the sn-1 position of sn-glycerol 3-phosphate to form 1-acyl-sn-glycerol 3-phosphate (lysophosphatidic acid or LPA). Third, the enzyme 1-acyl-sn-glycerol-3-phosphate acyltransferase converts LPA into phosphatidic acid (PA or 1,2-diacyl-sn-glycerol 3-phosphate) by esterifying an acyl-group to the sn-2 position of the glycerol backbone. PA is then transferred to the inner mitochondrial membrane to continue cardiolipin synthesis. Fourth, magnesium-dependent phosphatidate cytidylyltransferase catalyzes the conversion of PA into CDP-diacylglycerol. Fifth, CDP-diacylglycerol--glycerol-3-phosphate 3-phosphatidyltransferase synthesizes phosphatidylglycerophosphate (PGP). Sixth, phosphatidylglycerophosphatase and protein-tyrosine phosphatase dephosphorylates PGP to form phosphatidylglycerol (PG). Last, cardiolipin synthase catalyzes the synthesis of cardiolipin by transferring a phosphatidyl group from a second CDP-diacylglycerol to PG. It requires a divalent metal cation cofactor.